One subsystem of Bordetella pertussis Tohama I SEED model (ModelSEED/ProjectNotebooks), a genome-scale metabolic model of Bordetella pertussis Tohama I: 4 reactions and 5 genes.

1. L-Homoserine:NAD+ oxidoreductase, EC 1.1.1.3
   NAD + L-Homoserine ⇌ NADH + H+ + L-Aspartate4-semialdehyde  (cytosol)
   Genes: peg.2457

2. O-Phospho-L-homoserine phospho-lyase (adding water), EC 4.2.3.1
   H2O + O-Phospho-L-homoserine → Phosphate + H+ + L-Threonine  (cytosol)
   Genes: peg.2456 or peg.3672

3. ATP:L-aspartate 4-phosphotransferase, EC 2.7.2.4
   ATP + L-Aspartate + H+ ⇌ ADP + 4-Phospho-L-aspartate  (cytosol)
   Genes: peg.1675

4. L-Aspartate-4-semialdehyde:NADP+ oxidoreductase (phosphorylating), EC 1.2.1.11
   NADPH + 4-Phospho-L-aspartate → NADP + Phosphate + L-Aspartate4-semialdehyde  (cytosol)
   Genes: peg.1299

Genes: peg.2457, peg.2456, peg.3672, peg.1675, peg.1299

Subsystem: Threonine and Homoserine Biosynthesis